KBase model GCF_000204155.1: Nitrogen metabolism
Organism: Micromonospora maris AB-18-032
5 reactions and 8 genes.
The model file names no subsystems; reactions are grouped by the subsystem or pathway that their identifiers have in BiGG, VMH, KEGG or MetaCyc, so a group may be only a fragment of its pathway.

reaction | equation | compartment | EC | gene rule | PMID
rxn00568_c0: ammonium-hydroxide:NADP+ oxidoreductase | 3 NADH + 5 H+ + Nitrite => 2 H2O + 3 NAD + NH3 | cytosol | 1.6.6.-, 1.7.1.15, 1.7.1.4 | VAB18032_RS25930 and VAB18032_RS25920 and VAB18032_RS25935 and VAB18032_RS25925 | -
rxn00102_c0: carbonate hydro-lyase (carbon-dioxide-forming) | H+ + H2CO3 <=> H2O + CO2 | cytosol | 4.2.1.1 | VAB18032_RS02230 and VAB18032_RS03315 | -
rxn03990_c0: nitric oxide, NAD(P)H2:oxygen oxidoreductase | NADH + 2 O2 + 2 NO <=> NAD + H+ + 2 Nitrate | cytosol | 1.14.12.17 | VAB18032_RS09155 and VAB18032_RS28785 | -
rxn03991_c0: nitric oxide, NADPH2:oxygen oxidoreductase | NADPH + 2 O2 + 2 NO <=> NADP + H+ + 2 Nitrate | cytosol | 1.14.12.17 | VAB18032_RS09155 and VAB18032_RS28785 | -
rxn00569_c0: Nitrite reductase (NAD(P)H) | 3 NADPH + 5 H+ + Nitrite => 2 H2O + 3 NADP + NH3 | cytosol | 1.7.1.4 | (VAB18032_RS25930 and VAB18032_RS25925) or VAB18032_RS25935 | -